Toluene degradation in Bordetella parapertussis (strain Bpp5)
Subsystem of Path2Models BMID000000142348, a genome-scale metabolic model of Bordetella parapertussis (strain Bpp5). It holds 4 reactions and 6 genes.
The model assigns no subsystems; reactions are grouped by the KEGG pathway of their KEGG reaction, so a group may be only a fragment of its pathway. Arrows are two-way because the pipeline did not curate directions.

1. dienelactone hydrolase, EC 3.1.1.45
   H2O + 3-Chloro-2-methyldienelactone ⇌ H(+) + 3-chloro-2-methyl-maleylacetate  (intracellular)
   Genes: BN117_2990 or BN117_3536

2. dienelactone hydrolase, EC 3.1.1.-, 3.1.1.45
   H2O + 2-chloro-5-methyl-dienelactone ⇌ H(+) + 2-chloro-5-methyl-maleylacetate  (intracellular)
   Genes: BN117_2990 or BN117_3536

3. Toluene,NADPH:oxogen oxidoreductase (3-hydroxylating), EC 1.14.13.-
   H2O + 3-phenylphenol + NADP(+) ⇌ H(+) + dioxygen + NADPH + toluene  (intracellular)
   Genes: BN117_3841

4. toluene,NADH:oxygen oxidoreductase (1,2-hydroxylating), EC 1.14.12.11
   H(+) + NADH(2-) + dioxygen + toluene ⇌ toluene-cis-1,2-dihydrodiol + NAD(+)  (intracellular)
   Genes: BN117_0274 or BN117_1343 or BN117_1348